A KEGG organism pathway
Organism: Lysobacter enzymogenes C3 (Prokaryotes > Bacteria > other Gammaproteobacteria > Lysobacter)
Genes are placed on KEGG's reference pathway by orthology. The organism may not use every step.

Reaction sequence 1:
1. Acetyl-[acyl-carrier protein] + Malonyl-[acyl-carrier protein] => Acetoacetyl-[acp]. Acetyl-[acyl-carrier protein] + Malonyl-[acyl-carrier protein] <=> Acetoacetyl-[acp] + CO2 + Acyl-carrier protein (R04355, EC 2.3.1.179, 2.3.1.41). Catalysed by 3-oxoacyl-[acyl-carrier-protein] synthase I: GLE_3334, GLE_4967; 3-oxoacyl-[acyl-carrier-protein] synthase II: fabF (GLE_1694).
2. Acetoacetyl-[acp] => (3R)-3-Hydroxybutanoyl-[acyl-carrier protein]. (3R)-3-Hydroxybutanoyl-[acyl-carrier protein] + NADP+ <=> Acetoacetyl-[acp] + NADPH + H+ (R04533, EC 1.1.1.100). Catalysed by 3-oxoacyl-[acyl-carrier protein] reductase: fabG (GLE_1692), GLE_2191, GLE_2660, GLE_4521, GLE_4971, GLE_5051.
3. (3R)-3-Hydroxybutanoyl-[acyl-carrier protein] => But-2-enoyl-[acyl-carrier protein]. (3R)-3-Hydroxybutanoyl-[acyl-carrier protein] <=> But-2-enoyl-[acyl-carrier protein] + H2O (R04428, EC 4.2.1.59). Catalysed by 3-hydroxyacyl-[acyl-carrier-protein] dehydratase: fabZ (GLE_3381), GLE_4976.
4. But-2-enoyl-[acyl-carrier protein] => Butyryl-[acp]. Butyryl-[acp] + NAD+ <=> But-2-enoyl-[acyl-carrier protein] + NADH + H+ (R04429, EC 1.3.1.9). Catalysed by enoyl-[acyl-carrier protein] reductase / trans-2-enoyl-CoA reductase (NAD+): GLE_0533.
5. Butyryl-[acp] + Malonyl-[acyl-carrier protein] => 3-Oxohexanoyl-[acp]. Butyryl-[acp] + Malonyl-[acyl-carrier protein] <=> 3-Oxohexanoyl-[acp] + CO2 + Acyl-carrier protein (R04952, EC 2.3.1.179, 2.3.1.41). Catalysed by 3-oxoacyl-[acyl-carrier-protein] synthase I: GLE_3334, GLE_4967; 3-oxoacyl-[acyl-carrier-protein] synthase II: fabF.
6. 3-Oxohexanoyl-[acp] => (3R)-3-Hydroxyhexanoyl-[acyl-carrier protein]. (3R)-3-Hydroxyhexanoyl-[acyl-carrier protein] + NADP+ <=> 3-Oxohexanoyl-[acp] + NADPH + H+ (R04953, EC 1.1.1.100). Catalysed by 3-oxoacyl-[acyl-carrier protein] reductase: fabG, GLE_2191, GLE_2660, GLE_4521, GLE_4971, GLE_5051.
7. (3R)-3-Hydroxyhexanoyl-[acyl-carrier protein] => trans-Hex-2-enoyl-[acp]. (3R)-3-Hydroxyhexanoyl-[acyl-carrier protein] <=> trans-Hex-2-enoyl-[acp] + H2O (R04954, EC 4.2.1.59). Catalysed by 3-hydroxyacyl-[acyl-carrier-protein] dehydratase: fabZ, GLE_4976.
8. trans-Hex-2-enoyl-[acp] => Hexanoyl-[acp]. Hexanoyl-[acp] + NAD+ <=> trans-Hex-2-enoyl-[acp] + NADH + H+ (R04955, EC 1.3.1.9). Catalysed by enoyl-[acyl-carrier protein] reductase / trans-2-enoyl-CoA reductase (NAD+): GLE_0533.
9. Hexanoyl-[acp] + Malonyl-[acyl-carrier protein] => 3-Oxooctanoyl-[acp]. Hexanoyl-[acp] + Malonyl-[acyl-carrier protein] <=> 3-Oxooctanoyl-[acp] + CO2 + Acyl-carrier protein (R04957, EC 2.3.1.179, 2.3.1.41). Catalysed by 3-oxoacyl-[acyl-carrier-protein] synthase I: GLE_3334, GLE_4967; 3-oxoacyl-[acyl-carrier-protein] synthase II: fabF.
10. 3-Oxooctanoyl-[acp] => (3R)-3-Hydroxyoctanoyl-[acyl-carrier protein]. (3R)-3-Hydroxyoctanoyl-[acyl-carrier protein] + NADP+ <=> 3-Oxooctanoyl-[acp] + NADPH + H+ (R04536, EC 1.1.1.100). Catalysed by 3-oxoacyl-[acyl-carrier protein] reductase: fabG, GLE_2191, GLE_2660, GLE_4521, GLE_4971, GLE_5051.
11. (3R)-3-Hydroxyoctanoyl-[acyl-carrier protein] => trans-Oct-2-enoyl-[acp]. (3R)-3-Hydroxyoctanoyl-[acyl-carrier protein] <=> trans-Oct-2-enoyl-[acp] + H2O (R04537, EC 4.2.1.59). Catalysed by 3-hydroxyacyl-[acyl-carrier-protein] dehydratase: fabZ, GLE_4976.
12. trans-Oct-2-enoyl-[acp] => Octanoyl-[acp]. Octanoyl-[acp] + NAD+ <=> trans-Oct-2-enoyl-[acp] + NADH + H+ (R04958, EC 1.3.1.9). Catalysed by enoyl-[acyl-carrier protein] reductase / trans-2-enoyl-CoA reductase (NAD+): GLE_0533.
13. Octanoyl-[acp] + Malonyl-[acyl-carrier protein] => 3-Oxodecanoyl-[acp]. Octanoyl-[acp] + Malonyl-[acyl-carrier protein] <=> 3-Oxodecanoyl-[acp] + CO2 + Acyl-carrier protein (R04960, EC 2.3.1.179, 2.3.1.41). Catalysed by 3-oxoacyl-[acyl-carrier-protein] synthase I: GLE_3334, GLE_4967; 3-oxoacyl-[acyl-carrier-protein] synthase II: fabF.
14. 3-Oxodecanoyl-[acp] => (3R)-3-Hydroxydecanoyl-[acyl-carrier protein]. (3R)-3-Hydroxydecanoyl-[acyl-carrier protein] + NADP+ <=> 3-Oxodecanoyl-[acp] + NADPH (R04534, EC 1.1.1.100). Catalysed by 3-oxoacyl-[acyl-carrier protein] reductase: fabG, GLE_2191, GLE_2660, GLE_4521, GLE_4971, GLE_5051.
15. (3R)-3-Hydroxydecanoyl-[acyl-carrier protein] => trans-Dec-2-enoyl-[acp]. (3R)-3-Hydroxydecanoyl-[acyl-carrier protein] <=> trans-Dec-2-enoyl-[acp] + H2O (R04535, EC 4.2.1.59). Catalysed by 3-hydroxyacyl-[acyl-carrier-protein] dehydratase: fabZ, GLE_4976.
16. trans-Dec-2-enoyl-[acp] => Decanoyl-[acp]. Decanoyl-[acp] + NAD+ <=> trans-Dec-2-enoyl-[acp] + NADH + H+ (R04961, EC 1.3.1.9). Catalysed by enoyl-[acyl-carrier protein] reductase / trans-2-enoyl-CoA reductase (NAD+): GLE_0533.
17. Decanoyl-[acp] + Malonyl-[acyl-carrier protein] => 3-Oxododecanoyl-[acp]. Decanoyl-[acp] + Malonyl-[acyl-carrier protein] <=> 3-Oxododecanoyl-[acp] + CO2 + Acyl-carrier protein (R04963, EC 2.3.1.179, 2.3.1.41). Catalysed by 3-oxoacyl-[acyl-carrier-protein] synthase I: GLE_3334, GLE_4967; 3-oxoacyl-[acyl-carrier-protein] synthase II: fabF.
18. 3-Oxododecanoyl-[acp] => (3R)-3-Hydroxydodecanoyl-[acyl-carrier protein]. (3R)-3-Hydroxydodecanoyl-[acyl-carrier protein] + NADP+ <=> 3-Oxododecanoyl-[acp] + NADPH + H+ (R04964, EC 1.1.1.100). Catalysed by 3-oxoacyl-[acyl-carrier protein] reductase: fabG, GLE_2191, GLE_2660, GLE_4521, GLE_4971, GLE_5051.
19. (3R)-3-Hydroxydodecanoyl-[acyl-carrier protein] => trans-Dodec-2-enoyl-[acp]. (3R)-3-Hydroxydodecanoyl-[acyl-carrier protein] <=> trans-Dodec-2-enoyl-[acp] + H2O (R04965, EC 4.2.1.59). Catalysed by 3-hydroxyacyl-[acyl-carrier-protein] dehydratase: fabZ, GLE_4976.
20. trans-Dodec-2-enoyl-[acp] => Dodecanoyl-[acyl-carrier protein]. Dodecanoyl-[acyl-carrier protein] + NAD+ <=> trans-Dodec-2-enoyl-[acp] + NADH + H+ (R04724, EC 1.3.1.9). Catalysed by enoyl-[acyl-carrier protein] reductase / trans-2-enoyl-CoA reductase (NAD+): GLE_0533.
21. Dodecanoyl-[acyl-carrier protein] + Malonyl-[acyl-carrier protein] => 3-Oxotetradecanoyl-[acp]. Dodecanoyl-[acyl-carrier protein] + Malonyl-[acyl-carrier protein] <=> 3-Oxotetradecanoyl-[acp] + CO2 + Acyl-carrier protein (R04726, EC 2.3.1.179, 2.3.1.41). Catalysed by 3-oxoacyl-[acyl-carrier-protein] synthase I: GLE_3334, GLE_4967; 3-oxoacyl-[acyl-carrier-protein] synthase II: fabF.
22. 3-Oxotetradecanoyl-[acp] => (3R)-3-Hydroxytetradecanoyl-[acyl-carrier protein]. (3R)-3-Hydroxytetradecanoyl-[acyl-carrier protein] + NADP+ <=> 3-Oxotetradecanoyl-[acp] + NADPH + H+ (R04566, EC 1.1.1.100). Catalysed by 3-oxoacyl-[acyl-carrier protein] reductase: fabG, GLE_2191, GLE_2660, GLE_4521, GLE_4971, GLE_5051.
23. (3R)-3-Hydroxytetradecanoyl-[acyl-carrier protein] => trans-Tetradec-2-enoyl-[acp]. (3R)-3-Hydroxytetradecanoyl-[acyl-carrier protein] <=> trans-Tetradec-2-enoyl-[acp] + H2O (R04568, EC 4.2.1.59). Catalysed by 3-hydroxyacyl-[acyl-carrier-protein] dehydratase: fabZ, GLE_4976.
24. trans-Tetradec-2-enoyl-[acp] => Tetradecanoyl-[acp]. Tetradecanoyl-[acp] + NAD+ <=> trans-Tetradec-2-enoyl-[acp] + NADH + H+ (R04966, EC 1.3.1.9). Catalysed by enoyl-[acyl-carrier protein] reductase / trans-2-enoyl-CoA reductase (NAD+): GLE_0533.
25. Tetradecanoyl-[acp] + Malonyl-[acyl-carrier protein] => 3-Oxohexadecanoyl-[acp]. Tetradecanoyl-[acp] + Malonyl-[acyl-carrier protein] <=> 3-Oxohexadecanoyl-[acp] + CO2 + Acyl-carrier protein (R04968, EC 2.3.1.179, 2.3.1.41). Catalysed by 3-oxoacyl-[acyl-carrier-protein] synthase I: GLE_3334, GLE_4967; 3-oxoacyl-[acyl-carrier-protein] synthase II: fabF.
26. 3-Oxohexadecanoyl-[acp] => (3R)-3-Hydroxypalmitoyl-[acyl-carrier protein]. (3R)-3-Hydroxypalmitoyl-[acyl-carrier protein] + NADP+ <=> 3-Oxohexadecanoyl-[acp] + NADPH + H+ (R04543, EC 1.1.1.100). Catalysed by 3-oxoacyl-[acyl-carrier protein] reductase: fabG, GLE_2191, GLE_2660, GLE_4521, GLE_4971, GLE_5051.
27. (3R)-3-Hydroxypalmitoyl-[acyl-carrier protein] => trans-Hexadec-2-enoyl-[acp]. (3R)-3-Hydroxypalmitoyl-[acyl-carrier protein] <=> trans-Hexadec-2-enoyl-[acp] + H2O (R04544, EC 4.2.1.59). Catalysed by 3-hydroxyacyl-[acyl-carrier-protein] dehydratase: fabZ, GLE_4976.
28. trans-Hexadec-2-enoyl-[acp] => Hexadecanoyl-[acp]. Hexadecanoyl-[acp] + NAD+ <=> trans-Hexadec-2-enoyl-[acp] + NADH + H+ (R04969, EC 1.3.1.9). Catalysed by enoyl-[acyl-carrier protein] reductase / trans-2-enoyl-CoA reductase (NAD+): GLE_0533.

Reaction sequence 2:
1. Palmitoyl-CoA => trans-Hexadec-2-enoyl-CoA. Palmitoyl-CoA + FAD <=> trans-Hexadec-2-enoyl-CoA + FADH2 (R01279, EC 1.3.8.7, 1.3.99.-). Catalysed by acyl-CoA dehydrogenase: GLE_2346; acyl-CoA dehydrogenase: GLE_1096.
2. trans-Hexadec-2-enoyl-CoA <=> (S)-3-Hydroxyhexadecanoyl-CoA. (S)-3-Hydroxyhexadecanoyl-CoA <=> trans-Hexadec-2-enoyl-CoA + H2O (R04738, EC 4.2.1.17). Catalysed by 3-hydroxyacyl-CoA dehydrogenase / enoyl-CoA hydratase / 3-hydroxybutyryl-CoA epimerase: fadJ (GLE_1702).
3. (S)-3-Hydroxyhexadecanoyl-CoA <=> 3-Oxopalmitoyl-CoA. (S)-3-Hydroxyhexadecanoyl-CoA + NAD+ <=> 3-Oxopalmitoyl-CoA + NADH + H+ (R04737, EC 1.1.1.35). Catalysed by 3-hydroxyacyl-CoA dehydrogenase / enoyl-CoA hydratase / 3-hydroxybutyryl-CoA epimerase: fadJ; 3-hydroxyacyl-CoA dehydrogenase: fadB (GLE_2913).
4. 3-Oxopalmitoyl-CoA <=> Tetradecanoyl-CoA + Acetyl-CoA. Tetradecanoyl-CoA + Acetyl-CoA <=> CoA + 3-Oxopalmitoyl-CoA (R03991, EC 2.3.1.16). Catalysed by acetyl-CoA acyltransferase: GLE_2914.
5. Tetradecanoyl-CoA => trans-Tetradec-2-enoyl-CoA. Tetradecanoyl-CoA + FAD <=> trans-Tetradec-2-enoyl-CoA + FADH2 (R03990, EC 1.3.8.7, 1.3.99.-). Catalysed by acyl-CoA dehydrogenase: GLE_2346; acyl-CoA dehydrogenase: GLE_1096.
6. trans-Tetradec-2-enoyl-CoA <=> (S)-3-Hydroxytetradecanoyl-CoA. (S)-3-Hydroxytetradecanoyl-CoA <=> trans-Tetradec-2-enoyl-CoA + H2O (R04740, EC 4.2.1.17). Catalysed by 3-hydroxyacyl-CoA dehydrogenase / enoyl-CoA hydratase / 3-hydroxybutyryl-CoA epimerase: fadJ.
7. (S)-3-Hydroxytetradecanoyl-CoA <=> 3-Oxotetradecanoyl-CoA. (S)-3-Hydroxytetradecanoyl-CoA + NAD+ <=> 3-Oxotetradecanoyl-CoA + NADH (R04739, EC 1.1.1.35). Catalysed by 3-hydroxyacyl-CoA dehydrogenase / enoyl-CoA hydratase / 3-hydroxybutyryl-CoA epimerase: fadJ; 3-hydroxyacyl-CoA dehydrogenase: fadB.
8. 3-Oxotetradecanoyl-CoA <=> Lauroyl-CoA + Acetyl-CoA. Lauroyl-CoA + Acetyl-CoA <=> CoA + 3-Oxotetradecanoyl-CoA (R03858, EC 2.3.1.16). Catalysed by acetyl-CoA acyltransferase: GLE_2914.
9. Lauroyl-CoA => 2-trans-Dodecenoyl-CoA. Lauroyl-CoA + FAD <=> 2-trans-Dodecenoyl-CoA + FADH2 (R03857, EC 1.3.8.7, 1.3.99.-). Catalysed by acyl-CoA dehydrogenase: GLE_2346; acyl-CoA dehydrogenase: GLE_1096.
10. 2-trans-Dodecenoyl-CoA <=> (S)-3-Hydroxydodecanoyl-CoA. (S)-3-Hydroxydodecanoyl-CoA <=> 2-trans-Dodecenoyl-CoA + H2O (R04170, EC 4.2.1.17). Catalysed by 3-hydroxyacyl-CoA dehydrogenase / enoyl-CoA hydratase / 3-hydroxybutyryl-CoA epimerase: fadJ.
11. (S)-3-Hydroxydodecanoyl-CoA <=> 3-Oxododecanoyl-CoA. (S)-3-Hydroxydodecanoyl-CoA + NAD+ <=> 3-Oxododecanoyl-CoA + NADH + H+ (R04741, EC 1.1.1.35). Catalysed by 3-hydroxyacyl-CoA dehydrogenase / enoyl-CoA hydratase / 3-hydroxybutyryl-CoA epimerase: fadJ; 3-hydroxyacyl-CoA dehydrogenase: fadB.
12. 3-Oxododecanoyl-CoA <=> Decanoyl-CoA + Acetyl-CoA. Decanoyl-CoA + Acetyl-CoA <=> CoA + 3-Oxododecanoyl-CoA (R04742, EC 2.3.1.16). Catalysed by acetyl-CoA acyltransferase: GLE_2914.
13. Decanoyl-CoA => trans-Dec-2-enoyl-CoA. Decanoyl-CoA + FAD <=> trans-Dec-2-enoyl-CoA + FADH2 (R04754, EC 1.3.8.7, 1.3.99.-). Catalysed by acyl-CoA dehydrogenase: GLE_2346; acyl-CoA dehydrogenase: GLE_1096.
14. trans-Dec-2-enoyl-CoA <=> (S)-Hydroxydecanoyl-CoA. (S)-Hydroxydecanoyl-CoA <=> trans-Dec-2-enoyl-CoA + H2O (R04744, EC 4.2.1.17). Catalysed by 3-hydroxyacyl-CoA dehydrogenase / enoyl-CoA hydratase / 3-hydroxybutyryl-CoA epimerase: fadJ.
15. (S)-Hydroxydecanoyl-CoA <=> 3-Oxodecanoyl-CoA. (S)-Hydroxydecanoyl-CoA + NAD+ <=> 3-Oxodecanoyl-CoA + NADH + H+ (R04743, EC 1.1.1.35). Catalysed by 3-hydroxyacyl-CoA dehydrogenase: fadB.
16. 3-Oxodecanoyl-CoA <=> Octanoyl-CoA + Acetyl-CoA. Octanoyl-CoA + Acetyl-CoA <=> CoA + 3-Oxodecanoyl-CoA (R03778, EC 2.3.1.16). Catalysed by acetyl-CoA acyltransferase: GLE_2914.
17. Octanoyl-CoA => trans-Oct-2-enoyl-CoA. Octanoyl-CoA + FAD <=> trans-Oct-2-enoyl-CoA + FADH2 (R03777, EC 1.3.8.7, 1.3.99.-). Catalysed by acyl-CoA dehydrogenase: GLE_2346; acyl-CoA dehydrogenase: GLE_1096.
18. trans-Oct-2-enoyl-CoA <=> (S)-3-Hydroxyoctanoyl-CoA. (S)-3-Hydroxyoctanoyl-CoA <=> trans-Oct-2-enoyl-CoA + H2O (R04746, EC 4.2.1.17). Catalysed by 3-hydroxyacyl-CoA dehydrogenase / enoyl-CoA hydratase / 3-hydroxybutyryl-CoA epimerase: fadJ.
19. (S)-3-Hydroxyoctanoyl-CoA <=> 3-Oxooctanoyl-CoA. (S)-3-Hydroxyoctanoyl-CoA + NAD+ <=> 3-Oxooctanoyl-CoA + NADH + H+ (R04745, EC 1.1.1.35). Catalysed by 3-hydroxyacyl-CoA dehydrogenase / enoyl-CoA hydratase / 3-hydroxybutyryl-CoA epimerase: fadJ; 3-hydroxyacyl-CoA dehydrogenase: fadB.
20. 3-Oxooctanoyl-CoA <=> Hexanoyl-CoA + Acetyl-CoA. Hexanoyl-CoA + Acetyl-CoA <=> CoA + 3-Oxooctanoyl-CoA (R04747, EC 2.3.1.16). Catalysed by acetyl-CoA acyltransferase: GLE_2914.
21. Hexanoyl-CoA => trans-Hex-2-enoyl-CoA. Hexanoyl-CoA + FAD <=> trans-Hex-2-enoyl-CoA + FADH2 (R04751, EC 1.3.8.7, 1.3.99.-). Catalysed by acyl-CoA dehydrogenase: GLE_2346; acyl-CoA dehydrogenase: GLE_1096.
22. trans-Hex-2-enoyl-CoA <=> (S)-Hydroxyhexanoyl-CoA. (S)-Hydroxyhexanoyl-CoA <=> trans-Hex-2-enoyl-CoA + H2O (R04749, EC 4.2.1.17). Catalysed by 3-hydroxyacyl-CoA dehydrogenase / enoyl-CoA hydratase / 3-hydroxybutyryl-CoA epimerase: fadJ.
23. (S)-Hydroxyhexanoyl-CoA <=> 3-Oxohexanoyl-CoA. (S)-Hydroxyhexanoyl-CoA + NAD+ <=> 3-Oxohexanoyl-CoA + NADH + H+ (R04748, EC 1.1.1.35). Catalysed by 3-hydroxyacyl-CoA dehydrogenase / enoyl-CoA hydratase / 3-hydroxybutyryl-CoA epimerase: fadJ; 3-hydroxyacyl-CoA dehydrogenase: fadB.
24. 3-Oxohexanoyl-CoA <=> Butanoyl-CoA + Acetyl-CoA. Acetyl-CoA + Butanoyl-CoA <=> CoA + 3-Oxohexanoyl-CoA (R01177, EC 2.3.1.16, 2.3.1.9). Catalysed by acetyl-CoA C-acetyltransferase: GLE_1971, GLE_5043; acetyl-CoA acyltransferase: GLE_2914.
25. Butanoyl-CoA <=> Crotonoyl-CoA. Butanoyl-CoA + FAD <=> FADH2 + Crotonoyl-CoA (R01175, EC 1.3.8.7, 1.3.99.-). Catalysed by acyl-CoA dehydrogenase: GLE_2346; acyl-CoA dehydrogenase: GLE_1096.
26. Crotonoyl-CoA <=> (S)-3-Hydroxybutanoyl-CoA. (S)-3-Hydroxybutanoyl-CoA <=> Crotonoyl-CoA + H2O (R03026, EC 4.2.1.17). Catalysed by 3-hydroxyacyl-CoA dehydrogenase / enoyl-CoA hydratase / 3-hydroxybutyryl-CoA epimerase: fadJ.
27. (S)-3-Hydroxybutanoyl-CoA <=> Acetoacetyl-CoA. (S)-3-Hydroxybutanoyl-CoA + NAD+ <=> Acetoacetyl-CoA + NADH + H+ (R01975, EC 1.1.1.35). Catalysed by 3-hydroxyacyl-CoA dehydrogenase / enoyl-CoA hydratase / 3-hydroxybutyryl-CoA epimerase: fadJ; 3-hydroxyacyl-CoA dehydrogenase: fadB.
28. Acetoacetyl-CoA <=> Acetyl-CoA. 2 Acetyl-CoA <=> CoA + Acetoacetyl-CoA (R00238, EC 2.3.1.16, 2.3.1.9). Catalysed by acetyl-CoA C-acetyltransferase: GLE_1971, GLE_5043; acetyl-CoA acyltransferase: GLE_2914.

Reaction sequence 3 (genes listed for only part of it):
1. Acetyl-CoA => Malonyl-CoA. ATP + Acetyl-CoA + HCO3- <=> ADP + Orthophosphate + Malonyl-CoA (R00742, EC 6.4.1.2). Catalysed by acetyl-CoA carboxylase, biotin carboxylase subunit: accC (GLE_0767); acetyl-CoA carboxylase carboxyl transferase subunit alpha: accA (GLE_3390); acetyl-CoA carboxylase carboxyl transferase subunit beta: accD (GLE_2149); acetyl-CoA carboxylase biotin carboxyl carrier protein: accB (GLE_0768).
2. Malonyl-CoA => Malonyl-[acyl-carrier protein]. Malonyl-CoA + Acyl-carrier protein <=> CoA + Malonyl-[acyl-carrier protein] (R01626, EC 2.3.1.39). Catalysed by [acyl-carrier-protein] S-malonyltransferase: GLE_1691.
3. From the substrate of step 1: Acetyl-CoA => Acetyl-[acyl-carrier protein]. Reaction R01624. No gene is listed for this step.
4. Acetyl-[acyl-carrier protein] + Malonyl-[acyl-carrier protein] => Acetoacetyl-[acp]. Reaction R04355 (GLE_3334, GLE_4967, fabF), as in step 1 of reaction sequence 1.
- Alternative to steps 3-4: Acetyl-CoA + Malonyl-[acyl-carrier protein] => Acetoacetyl-[acp]. Acetyl-CoA + Malonyl-[acyl-carrier protein] <=> Acetoacetyl-[acp] + CoA + CO2 (R10707, EC 2.3.1.180). Catalysed by 3-oxoacyl-[acyl-carrier-protein] synthase III: fabH (GLE_1689), GLE_3615.

Further reactions:
- Hexadecanoic acid => Palmitoyl-CoA. ATP + Hexadecanoic acid + CoA <=> AMP + Palmitoyl-CoA + Diphosphate (R01280, EC 6.2.1.3). Catalysed by long-chain-fatty-acid---CoA ligase: GLE_0561, GLE_2284.
- Hexadecanoyl-[acp] => 3-Oxostearoyl-[acp]. Hexadecanoyl-[acp] + Malonyl-[acyl-carrier protein] <=> 3-Oxostearoyl-[acp] + Acyl-carrier protein + CO2 (R07762, EC 2.3.1.179, 2.3.1.41). Catalysed by 3-oxoacyl-[acyl-carrier-protein] synthase I: GLE_3334, GLE_4967; 3-oxoacyl-[acyl-carrier-protein] synthase II: fabF.
- 3-Oxostearoyl-[acp] => (3R)-3-Hydroxyoctadecanoyl-[acyl-carrier protein]. 3-Oxostearoyl-[acp] + NADPH + H+ <=> (3R)-3-Hydroxyoctadecanoyl-[acyl-carrier protein] + NADP+ (R07763, EC 1.1.1.100). Catalysed by 3-oxoacyl-[acyl-carrier protein] reductase: fabG, GLE_2191, GLE_2660, GLE_4521, GLE_4971, GLE_5051.
- (3R)-3-Hydroxyoctadecanoyl-[acyl-carrier protein] => (2E)-Octadecenoyl-[acp]. (3R)-3-Hydroxyoctadecanoyl-[acyl-carrier protein] <=> (2E)-Octadecenoyl-[acp] + H2O (R07764, EC 2.3.1.-, 4.2.1.-). Catalysed by 3-hydroxyacyl-[acyl-carrier-protein] dehydratase: fabZ, GLE_4976.
- Links Stearoyl-CoA and Oleoyl-CoA. Stearoyl-CoA + 2 Ferrocytochrome b5 + Oxygen + 2 H+ <=> Oleoyl-CoA + 2 Ferricytochrome b5 + 2 H2O (R02222, EC 1.14.19.1). Catalysed by stearoyl-CoA desaturase (Delta-9 desaturase): GLE_0144.
- Links Stearoyl-CoA and Oleoyl-CoA. Stearoyl-CoA + NADPH + H+ + Oxygen <=> Oleoyl-CoA + NADP+ + 2 H2O (R12048, EC 1.14.19.-). Catalysed by NADPH-dependent stearoyl-CoA 9-desaturase: GLE_4391; stearoyl-CoA 9-desaturase NADPH oxidoreductase: GLE_3067, GLE_4392.

The pathway described above: Fatty acid metabolism - Lysobacter enzymogenes C3
KEGG pathway lez01212
Class: Pathway map

Modules complete in this genome:
- beta-Oxidation, acyl-CoA synthesis (M00086)
- Fatty acid biosynthesis, initiation (M00082)
- Fatty acid biosynthesis, elongation (M00083)
- beta-Oxidation (M00087)
